Glutathione metabolism in Clostridioides difficile 6503
Subsystem of AGORA2 Clostridioides difficile 6503, a genome-scale metabolic model of Clostridioides difficile 6503, version 2.01. It holds 9 reactions and 12 genes.

1. Alanyl Aminopeptidase (Cys-Gly), EC 3.4.11.1, 3.4.11.2, 3.4.11.23, 3.4.13.-, 3.4.13.18
   L-cysteinylglycine + Water => L-cysteine + Glycine  (cytosol)
   Genes: (CDF6503_RS0114465 or CDF6503_RS0117525) or CDF6503_RS0105730 or (CDF6503_RS0101775 or CDF6503_RS0108590 or CDF6503_RS0112605) or CDF6503_RS0102330

2. Gamma-Glutamylcysteine Synthetase, EC 6.3.2.2
   ATP + L-cysteine + L-glutamate => ADP + gamma-L-Glutamyl-L-cysteine + proton + hydrogenphosphate  (cytosol)

3. Glutathione Synthetase, EC 6.3.2.3
   ATP + gamma-L-Glutamyl-L-cysteine + Glycine => ADP + Reduced glutathione + proton + hydrogenphosphate  (cytosol)

4. glutathione:NADP+ oxidoreductase (CoA-acylating)
   Coenzyme A + Reduced glutathione + Nicotinamide adenine dinucleotide phosphate <=> CoA-glutathione + Nicotinamide adenine dinucleotide phosphate - reduced  (cytosol)
   Genes: WP_022617293.1

5. 5-Oxoproline Amidohydrolase (ATP-Hydrolysing) (Ir), EC 3.5.2.9
   5-oxoprolinate + ATP + 2 Water => ADP + L-glutamate + proton + hydrogenphosphate  (cytosol)
   Genes: CDF6503_RS0114265 or WP_004453551.1

6. (5-Glutamyl)-peptide:amino-acid 5-glutamyltransferase, EC 2.3.2.2
   L-3-Cyanoalanine + L-glutamate + proton <=> gamma-Glutamyl-beta-cyanoalanine + Water  (cytosol)
   Genes: CDF6503_RS0106415

7. (5-Glutamyl)-peptide:amino-acid 5-glutamyltransferase, EC 2.3.2.2
   L-3-Cyanoalanine + L-glutamate + 2 proton => gamma-Glutamyl-3-aminopropiononitrile + Carbon dioxide + Water  (cytosol)
   Genes: CDF6503_RS0106415

8. Gamma-glutamyltransferase, EC 2.3.2.2
   L-cysteinylglycine + L-glutamate => Reduced glutathione + Water  (cytosol)
   Genes: CDF6503_RS0106415

9. trypanothione:hydroperoxide oxidoreductase
   N1,N8-Bis(glutathionyl)spermidine + Hydroperoxide <=> Water + ROH + Trypanothione disulfide  (cytosol)
   Genes: WP_003428613.1